One subsystem of Gallimonas_sp944367465_corn_gapFilled_adapted (ParkinsonLab/Chicken_microbiome), a genome-scale metabolic model of an organism or community that the file does not name: 9 reactions and 7 genes.

- NAD + D-erythro-3-Methylmalate -> CO2 + NADH + 2-Oxobutyrate in the cytosol. (2R,3S)-3-methylmalate:NAD+ oxidoreductase (EC 1.1.1.85), encoded by k141_1045_3988_5061.
- NAD + Glycerol <-> H+ + NADH + D-Glyceraldehyde in the cytosol. Glycerol:NAD+ oxidoreductase (EC 1.1.1.21, 1.1.1.139), encoded by k141_272_953_3535 or k141_362_1082_270.
- H2O + Acetyl-CoA + 3-Methyl-2-oxobutanoate -> H+ + CoA + 2-Isopropylmalate in the cytosol. acetyl-CoA:3-methyl-2-oxobutanoate C-acetyltransferase (thioester-hydrolysing, carboxymethyl-forming) (EC 2.3.3.13, 4.1.3.12), encoded by k141_916_3295_1661.
- 2-Isopropylmalate <-> H2O + 2-Isopropylmaleate in the cytosol. 2-Isopropylmalate hydro-lyase (EC 4.2.1.33), encoded by k141_1045_1522_2769 and k141_1045_2775_3251.
- 3-Isopropylmalate <-> H2O + 2-Isopropylmaleate in the cytosol. 3-Isopropylmalate hydro-lyase (EC 4.2.1.33), encoded by k141_1045_1522_2769 and k141_1045_2775_3251.
- 2-Isopropylmalate <-> 3-Isopropylmalate in the cytosol. 3-isopropylmalate dehydratase (EC 4.2.1.33), encoded by k141_1045_1522_2769 and k141_1045_2775_3251.
- NAD + 3-Isopropylmalate <-> H+ + NADH + 2-isopropyl-3-oxosuccinate in the cytosol. 3-Isopropylmalate:NAD+ oxidoreductase (EC 1.1.1.85), encoded by k141_1045_3988_5061.
- NAD + 3-Isopropylmalate -> CO2 + NADH + 4MOP in the cytosol. 3-isopropylmalate dehydrogenase (EC 1.1.1.85), encoded by k141_1045_3988_5061.
- H+ + NADH + Propanal <-> NAD + Optal in the cytosol. Propane-1,3-diol:NAD+ 1-oxidoreductase (EC 1.1.1.202), encoded by k141_104_2470_3609 or k141_272_953_3535.

Genes: k141_1045_3988_5061, k141_272_953_3535, k141_362_1082_270, k141_916_3295_1661, k141_104_2470_3609, k141_1045_1522_2769, k141_1045_2775_3251

Subsystem: 3-methylbutanol biosynthesis (engineered)